One subsystem of Path2Models BMID000000140625, a genome-scale metabolic model of Mycoplasma pneumoniae (strain ATCC 29342 / M129): 2 reactions and 3 genes.
The model assigns no subsystems; reactions are grouped by the KEGG pathway of their KEGG reaction, so a group may be only a fragment of its pathway. Arrows are two-way because the pipeline did not curate directions.

1. ATP:acetate phosphotransferase, EC 2.7.2.1, 2.7.2.15
   acetyl phosphate(2-) + ADP <-> acetate + ATP  (intracellular)
   Genes: MPN533 or MetaCyc_GJ6Z_578_MONOMER

2. acetyl-CoA:phosphate acetyltransferase, EC 2.3.1.8
   CoA + acetyl phosphate(2-) <-> acetyl-CoA(4-) + phosphate  (intracellular)
   Genes: MetaCyc_GJ6Z_457_MONOMER

Subsystem: Taurine and hypotaurine metabolism